Gut microbiome atlas model msp_0244: Nicotinate and nicotinamide metabolism
Organism: [Ruminococcus] sp. CAG:60 / Blautia sp. 2789STDY5608836 (metagenomic species pangenome msp_0244)
18 reactions.
The model file names no subsystems; reactions are grouped by the subsystem or pathway that their identifiers have in BiGG, VMH, KEGG or MetaCyc, so a group may be only a fragment of its pathway.

1. NAD+ phosphohydrolase, EC 3.6.1.22, 3.6.1.9
   H2O + NAD -> AMP + Nicotinamide ribonucleotide  (cytosol)

2. ATP:nicotinamide-nucleotide adenylyltransferase, EC 2.7.7.1, 2.7.7.18
   ATP + Nicotinamide ribonucleotide <-> NAD + PPi  (cytosol)

3. Nicotinamide-D-ribonucleotide amidohydrolase, EC 3.5.1.42
   H2O + Nicotinamide ribonucleotide -> NH3 + Nicotinate ribonucleotide  (cytosol)

4. Nicotinate D-ribonucleotide:pyrophosphate phosphoribosyltransferase, EC 2.4.2.11
   PPi + Nicotinate ribonucleotide <-> H+ + PRPP + Niacin  (cytosol)

5. Nicotinate-nucleotide:pyrophosphate phosphoribosyltransferase, EC 2.4.2.19
   CO2 + PPi + Nicotinate ribonucleotide <-> 2 H+ + PRPP + Quinolinate  (cytosol)

6. Nicotinate D-ribonucleoside:orthophosphate ribosyltransferase, EC 2.4.2.1
   Phosphate + Nicotinate D-ribonucleoside <-> Niacin + Ribose 1-phosphate  (cytosol)

7. N-Ribosylnicotinamide:orthophosphate ribosyltransferase, EC 2.4.2.1
   Phosphate + N-Ribosylnicotinamide <-> Nicotinamide + Ribose 1-phosphate  (cytosol)

8. Nicotinamide amidohydrolase, EC 3.5.1.19
   H2O + Nicotinamide -> NH3 + Niacin  (cytosol)

9. ATP:nicotinamide-nucleotide adenylyltransferase, EC 2.7.7.1, 2.7.7.18
   ATP + Nicotinate ribonucleotide <-> PPi + Deamido-NAD  (cytosol)

10. Deamido-NAD+:L-glutamine amido-ligase (AMP-forming), EC 6.3.5.1
   H2O + ATP + L-Glutamine + Deamido-NAD -> NAD + PPi + AMP + L-Glutamate  (cytosol)

11. Deamino-NAD+ nucleotidohydrolase, EC 3.6.1.9, 3.6.1.22
   H2O + Deamido-NAD -> AMP + Nicotinate ribonucleotide  (cytosol)

12. Nicotinate D-ribonucleotide phosphohydrolase, EC 3.1.3.5
   H2O + Nicotinate ribonucleotide -> Phosphate + H+ + Nicotinate D-ribonucleoside  (cytosol)

13. Nicotinamide ribonucleotide phosphohydrolase, EC 3.1.3.5
   H2O + Nicotinamide ribonucleotide -> Phosphate + H+ + N-Ribosylnicotinamide  (cytosol)

14. ATP:NAD+ 2'-phosphotransferase, EC 2.7.1.23
   ATP + NAD -> NADP + ADP  (cytosol)

15. L-aspartate oxidase, EC 1.4.3.16
   O2 + L-Aspartate -> H2O2 + H+ + Iminoaspartate  (cytosol)

16. quinolinate synthase, EC 2.5.1.72
   Glycerone-phosphate + Iminoaspartate -> 2 H2O + Phosphate + H+ + Quinolinate  (cytosol)

17. nicotinate:NADP+ 6-oxidoreductase (hydroxylating), EC 1.17.1.5
   NADPH + H+ + 6-Hydroxynicotinate -> H2O + NADP + Niacin  (cytosol)

18. 2,3-Dimethylmalate hydro-lyase, EC 4.2.1.85
   2,3-Dimethylmalate <-> H2O + Dimethylmaleic acid  (cytosol)